salinosporamide A biosynthesis in an organism or community that the file does not name
Subsystem of GCA_900475675.1 (dienerlab/2026_strain_course), a genome-scale metabolic model of an organism or community that the file does not name. It holds 12 reactions and 3 genes.

1. Adenosine:phosphate alpha-D-ribosyltransferase, EC 2.4.2.1
   Phosphate + Adenosine <-> Adenine + Ribose 1-phosphate  (cytosol)
   Genes: LS483403_1_658 or LS483403_1_660

2. Deoxyadenosine:orthophosphate ribosyltransferase, EC 2.4.2.1
   Phosphate + Deoxyadenosine <-> Adenine + deoxyribose-1-phosphate  (cytosol)
   Genes: LS483403_1_658 or LS483403_1_660

3. Deoxyguanosine:orthophosphate ribosyltransferase, EC 2.4.2.1
   Phosphate + Deoxyguanosine <-> Guanine + deoxyribose-1-phosphate  (cytosol)
   Genes: LS483403_1_658 or LS483403_1_660

4. guanosine:phosphate alpha-D-ribosyltransferase, EC 2.4.2.1
   Phosphate + Guanosine <-> Ribose 1-phosphate + Guanine  (cytosol)
   Genes: LS483403_1_658 or LS483403_1_660

5. inosine:phosphate alpha-D-ribosyltransferase, EC 2.4.2.1
   Phosphate + Inosine <-> Ribose 1-phosphate + HYXN  (cytosol)
   Genes: LS483403_1_658 or LS483403_1_660

6. Deoxyinosine:orthophosphate ribosyltransferase, EC 2.4.2.1
   Phosphate + Deoxyinosine <-> HYXN + deoxyribose-1-phosphate  (cytosol)
   Genes: LS483403_1_658 or LS483403_1_660

7. deoxyuridine:orthophosphate 2-deoxy-D-ribosyltransferase, EC 2.4.2.1
   Phosphate + Deoxyuridine <-> Uracil + deoxyribose-1-phosphate  (cytosol)
   Genes: LS483403_1_658 or LS483403_1_660

8. purine-nucleoside:phosphate ribosyltransferase, EC 2.4.2.1
   Phosphate + Nebularine <-> Ribose 1-phosphate + Purine  (cytosol)
   Genes: LS483403_1_658 or LS483403_1_660

9. Chorismate pyruvatemutase, EC 5.4.99.5
   Chorismate -> Prephenate  (cytosol)
   Genes: LS483403_1_1115

10. N-Ribosylnicotinamide:orthophosphate ribosyltransferase, EC 2.4.2.1
   Phosphate + N-Ribosylnicotinamide -> H+ + Ribose 1-phosphate + Nicotinamide  (cytosol)
   Genes: LS483403_1_658 or LS483403_1_660

11. Nicotinate D-ribonucleoside:orthophosphate ribosyltransferase, EC 2.4.2.1
   Phosphate + Nicotinate D-ribonucleoside -> H+ + Ribose 1-phosphate + Niacin  (cytosol)
   Genes: LS483403_1_658 or LS483403_1_660

12. Xanthosine:orthophosphate ribosyltransferase, EC 2.4.2.1
   Phosphate + Xanthosine -> Ribose 1-phosphate + XAN  (cytosol)
   Genes: LS483403_1_658 or LS483403_1_660